S5_Dataset_SDH_Coupling (fcentler/microbialSim): Peptidoglycan biosynthesis
Organism: an organism or community that the file does not name
7 reactions and 4 genes.

reaction | equation | compartment | EC | gene rule | PMID
UDP-N-acetylmuramoyl-L-alanyl-D-glutamate:L-lysine gamma-ligase (ADP-forming); | ATP + L-Lysine + UDP-N-acetylmuramoyl-L-alanyl-D-glutamate ⇌ ADP + Orthophosphate + H+ + UDP-N-acetylmuramoyl-L-alanyl-gamma-D-glutamyl-L-lysine | cytoplasm | 6.3.2.7 | - | -
UDP-N-acetylmuramoyl-L-alanyl-D-glutamyl-L-lysine:alanyl-D-alanine ligase (ADP-forming) | ATP + D-Alanyl-D-alanine + UDP-N-acetylmuramoyl-L-alanyl-gamma-D-glutamyl-L-lysine ⇌ ADP + Orthophosphate + H+ + UDPMurAc(oyl-L-Ala-D-gamma-Glu-L-Lys-D-Ala-D-Ala) | cytoplasm | 6.3.2.10 | Sfum_3467 | -
UDPMurAc(oyl-L-Ala-D-gamma-Glu-L-Lys-D-Ala-D-Ala):undecaprenyl-phosphate phospho-N-acetylmuramoyl-pentapeptide-transferase | UDPMurAc(oyl-L-Ala-D-gamma-Glu-L-Lys-D-Ala-D-Ala) + di-trans,poly-cis-Undecaprenyl phosphate ⇌ UMP + MurAc(oyl-L-Ala-D-gamma-Glu-L-Lys-D-Ala-D-Ala)-diphospho-undecaprenol | cytoplasm | 2.7.8.13 | Sfum_2755 | -
UDP-N-acetylmuramoyl-L-alanyl-gamma-D-glutamyl-meso-2,6-diaminopimeloyl-D-alanyl-D-alanine:undecaprenyl-phosphate phospho-N-acetylmuramoyl-pentapeptide-transferase | UDP-N-acetylmuramoyl-L-alanyl-D-glutamyl-6-carboxy-L-lysyl-D-alanyl-D-alanine + di-trans,poly-cis-Undecaprenyl phosphate ⇌ UMP + Undecaprenyl-diphospho-N-acetylmuramoyl-L-alanyl-D-glutamyl-meso-2,6-diaminopimeloyl-D-alanyl-D-alanine | cytoplasm | 2.7.8.13 | Sfum_2755 | -
UDP-N-acetyl-D-glucosamine:undecaprenyl-diphospho-N-acetylmuramoyl-L-alanyl-gamma-D-glutamyl-meso-2,6-diaminopimeloyl-D-alanyl-D-alanine 4-beta-N-acetylglucosaminlytransferase | UDP-N-acetyl-D-glucosamine + Undecaprenyl-diphospho-N-acetylmuramoyl-L-alanyl-D-glutamyl-meso-2,6-diaminopimeloyl-D-alanyl-D-alanine → UDP + H+ + Undecaprenyl-diphospho-N-acetylmuramoyl-(N-acetylglucosamine)-L-alanyl-D-glutamyl-meso-2,6-diaminopimeloyl-D-alanyl-D-alanine | cytoplasm | 2.4.1.227 | Sfum_2756 | -
UDP-N-acetyl-D-glucosamine:N-acetyl-alpha-D-muramyl(oyl-L-Ala-gamma-D-Glu-L-Lys-D-Ala-D-Ala)-diphosphoundecaprenol 4-beta-N-acetylglucosaminlytransferase | UDP-N-acetyl-D-glucosamine + MurAc(oyl-L-Ala-D-gamma-Glu-L-Lys-D-Ala-D-Ala)-diphospho-undecaprenol → UDP + H+ + Undecaprenyl-diphospho-N-acetylmuramoyl-(N-acetylglucosamine)-L-alanyl-gamma-D-glutamyl-L-lysyl-D-alanyl-D-alanine | cytoplasm | 2.4.1.227 | Sfum_2756 | -
undecaprenyl-diphosphate phosphohydrolase | H2O + di-trans,poly-cis-Undecaprenyl diphosphate ⇌ Orthophosphate + H+ + di-trans,poly-cis-Undecaprenyl phosphate | cytoplasm | 3.6.1.27 | Sfum_0725 | -

Genes: Sfum_3467, Sfum_2756, Sfum_0725, Sfum_2755